Path2Models BMID000000140879: Purine metabolism
Organism: Wigglesworthia glossinidia brevipalpis
56 reactions and 37 genes.
The model assigns no subsystems; reactions are grouped by the KEGG pathway of their KEGG reaction, so a group may be only a fragment of its pathway. Arrows are two-way because the pipeline did not curate directions.

- pyruvate + ATP <-> H(+) + ADP + phosphoenolpyruvate in the intracellular. ATP:pyruvate 2-O-phosphotransferase (EC 2.7.1.40), encoded by WGLp136 or WGLp570. KEGG R00200.
- H(+) + pyruvate + GTP <-> H(+) + GDP(2-) + phosphoenolpyruvate in the intracellular. GTP:pyruvate 2-O-phosphotransferase (EC 2.7.1.40), encoded by WGLp136 or WGLp570. KEGG R00430.
- thioredoxin + GDP(2-) <-> thioredoxin disulfide + H2O + dGDP in the intracellular. 2'-Deoxyguanosine 5'-diphosphate:oxidized-thioredoxin 2'-oxidoreductase (EC 1.17.4.1), encoded by WGLp609 or WGLp610. KEGG R02019.
- dGDP + ADP <-> ATP + dGMP(2-) in the intracellular. ATP:dGMP phosphotransferase (EC 2.7.4.12, 2.7.4.8), encoded by WGLp406. KEGG R02090.
- H2O + dGMP(2-) <-> 2'-deoxyguanosine + phosphate in the intracellular. 2'-Deoxyguanosine 5'-monophosphate phosphohydrolase (EC 3.1.3.2, 3.1.3.31, 3.1.3.5, 3.1.3.6, 3.6.1.11), encoded by WGLp307. KEGG R01968.
- H(+) + dGMP(2-) + ADP <-> ATP + 2'-deoxyguanosine in the intracellular. ATP:deoxyguanosine 5'-phosphotransferase (EC 2.7.1.113, 2.7.1.74), encoded by WGLp307. KEGG R01967.
- H2O + dGTP(3-) <-> H(+) + diphosphate(3-) + dGMP(2-) in the intracellular. 2'-Deoxyguanosine 5'-triphosphate diphosphohydrolase (EC 3.5.4.25, 3.6.1.-, 3.6.1.19, 3.6.1.23, 3.6.1.55, 3.6.1.56), encoded by WGLp078. KEGG R01855.
- H2O + L-glutamine zwitterion + 5-phosphoribosyl diphosphate <-> diphosphate(3-) + 5-phosphonato-D-ribosylaminium(1-) + L-glutamate in the intracellular. 5-phosphoribosylamine:diphosphate phospho-alpha-D-ribosyltransferase (glutamate-amidating) (EC 2.4.2.14), encoded by WGLp313. KEGG R01072.
- H2O + 5'-xanthylate(2-) + ATP + L-glutamine zwitterion <-> 2 H(+) + diphosphate(3-) + GMP(3-) + AMP + L-glutamate in the intracellular. Xanthosine-5'-phosphate:L-glutamine amido-ligase (AMP-forming) (EC 6.3.4.1, 6.3.5.2), encoded by WGLp606. KEGG R01231.
- H2O + ATP + L-glutamine zwitterion + N(2)-formyl-N(1)-(5-phospho-D-ribosyl)glycinamide(2-) <-> H(+) + 2-(Formamido)-N1-(5-prime-phosphoribosyl)acetamidine + ADP + L-glutamate + phosphate in the intracellular. 5'-Phosphoribosylformylglycinamide:L-glutamine amido-ligase (ADP-forming) (EC 6.3.5.3), encoded by WGLp137. KEGG R04463.
- H(+) + ATP + 2-(Formamido)-N1-(5-prime-phosphoribosyl)acetamidine <-> H(+) + 5-amino-1-(5-phosphonato-D-ribosyl)imidazol-3-ium + ADP + phosphate in the intracellular. 2-(Formamido)-N1-(5-phosphoribosyl)acetamidine cyclo-ligase (ADP-forming) (EC 6.3.3.1), encoded by WGLp332. KEGG R04208.
- 2 H(+) + 5-carboxylatoamino-1-(5-O-phosphonato-D-ribosyl)imidazole(3-) + ADP + phosphate <-> ATP + 5-amino-1-(5-phosphonato-D-ribosyl)imidazol-3-ium + bicarbonate in the intracellular. 5-amino-1-(5-phospho-D-ribosyl)imidazole:carbon-dioxide ligase (ADP-forming) (EC 6.3.4.18), encoded by WGLp246. KEGG R07404.
- 2 H(+) + diphosphate(3-) + GMP(3-) + AMP <-> NH4(+) + 5'-xanthylate(2-) + ATP in the intracellular. Xanthosine-5'-phosphate:ammonia ligase (AMP-forming) (EC 6.3.4.1, 6.3.5.2), encoded by WGLp606. KEGG R01230.
- H(+) + NADH(2-) + 5'-xanthylate(2-) <-> IMP(2-) + H2O + NAD(+) in the intracellular. IMP:NAD+ oxidoreductase (EC 1.1.1.205), encoded by WGLp605. KEGG R01130.
- H(+) + IMP(2-) + L-aspartate(1-) + GTP <-> 2 H(+) + GDP(2-) + N(6)-(1,2-dicarboxylatoethyl)-AMP(4-) + phosphate in the intracellular. IMP:L-aspartate ligase (GDP-forming) (EC 6.3.4.4), encoded by WGLp179. KEGG R01135.
- AMP + fumarate(2-) <-> N(6)-(1,2-dicarboxylatoethyl)-AMP(4-) in the intracellular. N6-(1,2-dicarboxyethyl)AMP AMP-lyase (fumarate-forming) (EC 4.3.2.2), encoded by WGLp103. KEGG R01083.
- H(+) + GMP(3-) + ATP <-> GDP(2-) + ADP in the intracellular. ATP:GMP phosphotransferase (EC 2.7.4.8), encoded by WGLp406. KEGG R00332.
- A 3'-phosphopolynucleotide + phosphate <-> GDP(2-) + A 3'-phosphopolynucleotide in the intracellular. polyribonucleotide:phosphate guanylyltransferase (EC 2.7.7.8), encoded by WGLp222. KEGG R00439.
- A 3'-phosphopolynucleotide + phosphate <-> A 3'-phosphopolynucleotide + ADP in the intracellular. polyribonucleotide:phosphate adenylyltransferase (EC 2.7.7.8), encoded by WGLp222. KEGG R00437.
- ATP + A 3'-phosphopolynucleotide <-> diphosphate(3-) + A 3'-phosphopolynucleotide in the intracellular. ATP:polynucleotide adenylyltransferase (EC 2.7.7.19, 2.7.7.48, 2.7.7.6), encoded by WGLp405 or WGLp522 or WGLp523 or WGLp568. KEGG R00435.
- A 3'-phosphopolynucleotide + GTP <-> diphosphate(3-) + A 3'-phosphopolynucleotide in the intracellular. GTP:RNA guanylyltransferase (DNA-directed) (EC 2.7.7.48, 2.7.7.6), encoded by WGLp405 or WGLp522 or WGLp523 or WGLp568. KEGG R00441.
- diphosphate(3-) + DNA <-> dATP + DNA in the intracellular. Deoxyadenosine 5'-triphosphate:DNA deoxynucleotidyltransferase (DNA-directed) (EC 2.7.7.7), encoded by WGLp015 or WGLp069 or WGLp095 or WGLp170 or WGLp216 or WGLp256 or WGLp379 or WGLp525. KEGG R00375.
- ATP + dADP <-> dATP + ADP in the intracellular. ATP:dADP phosphotransferase (EC 2.7.4.6), encoded by WGLp570 or WGLp136. KEGG R01137.
- pyruvate + dATP <-> H(+) + dADP + phosphoenolpyruvate in the intracellular. dATP:pyruvate 2-O-phosphotransferase (EC 2.7.1.40), encoded by WGLp136 or WGLp570. KEGG R01138.
- thioredoxin + ADP <-> thioredoxin disulfide + H2O + dADP in the intracellular. 2'-Deoxyadenosine 5'-diphosphate:oxidized-thioredoxin 2'-oxidoreductase (EC 1.17.4.1), encoded by WGLp609 or WGLp610. KEGG R02017.
- dADP + ADP <-> ATP + dAMP in the intracellular. ATP:dAMP phosphotransferase (EC 2.7.4.11, 2.7.4.3), encoded by WGLp528. KEGG R01547.
- H2O + dAMP <-> 2'-deoxyadenosine + phosphate in the intracellular. 2'-Deoxyadenosine 5'-monophosphate phosphohydrolase (EC 3.1.3.5), encoded by WGLp307. KEGG R02088.
- H(+) + dAMP + ADP <-> ATP + 2'-deoxyadenosine in the intracellular. ATP:deoxyadenosine 5'-phosphotransferase (EC 2.7.1.74, 2.7.1.76), encoded by WGLp307. KEGG R02089.
- pyruvate + dGTP(3-) <-> H(+) + dGDP + phosphoenolpyruvate in the intracellular. dGTP:pyruvate 2-O-phosphotransferase (EC 2.7.1.40), encoded by WGLp136 or WGLp570. KEGG R01858.
- H(+) + ATP + dGDP <-> dGTP(3-) + ADP in the intracellular. ATP:dGDP phosphotransferase (EC 2.7.4.6), encoded by WGLp570 or WGLp136. KEGG R01857.
- diphosphate(3-) + DNA <-> dGTP(3-) + DNA in the intracellular. Deoxyguanosine 5'-triphosphate:DNA deoxynucleotidyltransferase (DNA-directed) (EC 2.7.7.7), encoded by WGLp015 or WGLp069 or WGLp095 or WGLp170 or WGLp216 or WGLp256 or WGLp379 or WGLp525. KEGG R00376.
- H2O + ITP(3-) <-> H(+) + diphosphate(3-) + IMP(2-) in the intracellular. Inosine 5'-triphosphate pyrophosphohydrolase (EC 3.6.1.-, 3.6.1.19, 3.6.1.8), encoded by WGLp078. KEGG R00720.
- inosine + phosphate <-> IMP(2-) + H2O in the intracellular. Inosine 5'-monophosphate phosphohydrolase (EC 3.1.3.1, 3.1.3.31, 3.1.3.5), encoded by WGLp307. KEGG R01126.
- IMP(2-) + H2O <-> 5-formamido-1-(5-phospho-D-ribosyl)imidazole-4-carboxamide(2-) in the intracellular. IMP 1,2-hydrolase (decyclizing) (EC 2.1.2.3, 3.5.4.10), encoded by WGLp511. KEGG R01127.
- 10-formyltetrahydrofolate(2-) + 5-amino-1-(5-phospho-D-ribosyl)imidazole-4-carboxamide(2-) <-> 5-formamido-1-(5-phospho-D-ribosyl)imidazole-4-carboxamide(2-) + (6S)-5,6,7,8-tetrahydrofolate in the intracellular. 10-Formyltetrahydrofolate:5'-phosphoribosyl-5-amino-4-imidazolecarboxamide formyltransferase (EC 2.1.2.3), encoded by WGLp511 or WGLp291. KEGG R04560.
- ATP + 5-amino-1-(5-phospho-D-ribosyl)imidazole-4-carboxamide(2-) + formate <-> 5-formamido-1-(5-phospho-D-ribosyl)imidazole-4-carboxamide(2-) + ADP + phosphate in the intracellular. 5-formaminoimidazole-4-carboxamide-1-beta-D-ribofuranosyl 5'-monophosphate synthetase (EC 6.3.4.-), encoded by WGLp511. KEGG R06975.
- H(+) + N(2)-formyl-N(1)-(5-phospho-D-ribosyl)glycinamide(2-) + (6S)-5,6,7,8-tetrahydrofolate <-> 10-formyltetrahydrofolate(2-) + N(1)-(5-phospho-D-ribosyl)glycinamide(1-) in the intracellular. 10-Formyltetrahydrofolate:5'-phosphoribosylglycinamide formyltransferase (EC 2.1.2.2), encoded by WGLp291 or WGLp511. KEGG R04325.
- H(+) + N(1)-(5-phospho-D-ribosyl)glycinamide(1-) + ADP + phosphate <-> glycine + ATP + 5-phosphonato-D-ribosylaminium(1-) in the intracellular. 5-Phospho-D-ribosylamine:glycine ligase (ADP-forming) (EC 6.3.4.13), encoded by WGLp510. KEGG R04144.
- H2O + GTP <-> H(+) + diphosphate(3-) + GMP(3-) in the intracellular. GTP diphosphohydrolase (diphosphate-forming) (EC 3.5.4.25, 3.6.1.19, 3.6.1.55, 3.6.1.8, 3.6.1.9), encoded by WGLp078. KEGG R00426.
- guanosine + phosphate <-> GMP(3-) + H2O in the intracellular. Guanosine 5'-monophosphate phosphohydrolase (EC 3.1.3.1, 3.1.3.2, 3.1.3.25, 3.1.3.31, 3.1.3.5, 3.1.3.6, 3.6.1.11), encoded by WGLp307. KEGG R01227.
- H(+) + diphosphate(3-) + 5'-xanthylate(2-) <-> XTP(3-) + H2O in the intracellular. XTP pyrophosphohydrolase (EC 3.6.1.-, 3.6.1.19), encoded by WGLp078. KEGG R02720.
- dITP + H2O <-> H(+) + diphosphate(3-) + dIMP in the intracellular. 2'-Deoxyinosine-5'-triphosphate pyrophosphohydrolase (EC 3.6.1.-, 3.6.1.19), encoded by WGLp078. KEGG R03531.
- H(+) + GTP + ADP <-> ATP + GDP(2-) in the intracellular. ATP:GDP phosphotransferase (EC 2.7.4.6, 2.7.4.8), encoded by WGLp570 or WGLp136. KEGG R00330.
- H2O + 5'-xanthylate(2-) <-> xanthosine + phosphate in the intracellular. Xanthosine 5'-phosphate phosphohydrolase (EC 3.1.3.5), encoded by WGLp307. KEGG R02719.
- H(+) + AMP + 5-phosphoribosyl diphosphate <-> ATP + D-ribose 5-phosphate in the intracellular. ATP:D-ribose-5-phosphate diphosphotransferase (EC 2.7.6.1), encoded by WGLp349. KEGG R01049.
- alpha-D-ribose 1-phosphate(2-) <-> D-ribose 5-phosphate in the intracellular. D-Ribose 1,5-phosphomutase (EC 5.4.2.2, 5.4.2.7), encoded by WGLp425. KEGG R01057.
- (2S)-2-[5-amino-1-(5-O-phosphonato-beta-D-ribosyl)imidazole-4-carboxamido]succinate <-> 5-amino-1-(5-phospho-D-ribosyl)imidazole-4-carboxamide(2-) + fumarate(2-) in the intracellular. 1-(5'-Phosphoribosyl)-5-amino-4-(N-succinocarboxamide)-imidazole AMP-lyase (EC 4.3.2.2), encoded by WGLp103. KEGG R04559.
- H(+) + (2S)-2-[5-amino-1-(5-O-phosphonato-beta-D-ribosyl)imidazole-4-carboxamido]succinate + ADP + phosphate <-> ATP + L-aspartate(1-) + 5-amino-1-(5-phosphonato-D-ribosyl)imidazole-4-carboxylate in the intracellular. 1-(5-Phosphoribosyl)-5-amino-4-carboxyimidazole:L-aspartate ligase (ADP-forming) (EC 6.3.2.6), encoded by WGLp330. KEGG R04591.
- 5-amino-1-(5-phosphonato-D-ribosyl)imidazole-4-carboxylate <-> 5-carboxylatoamino-1-(5-O-phosphonato-D-ribosyl)imidazole(3-) in the intracellular. 5-carboxyamino-1-(5-phospho-D-ribosyl)imidazole carboxymutase (EC 5.4.99.18), encoded by WGLp245. KEGG R07405.
- ATP + ADP <-> ATP + ADP in the intracellular. ATP:ADP phosphatransferase (EC 2.4.2.12, 2.7.4.6, 3.6.4.10), encoded by WGLp570 or WGLp136. KEGG R00124.
- AMP + ATP <-> 2 ADP in the intracellular. ATP:AMP phosphotransferase (EC 2.7.4.3), encoded by WGLp528. KEGG R00127.
- H(+) + ATP + IDP <-> ITP(3-) + ADP in the intracellular. ATP:IDP phosphotransferase (EC 2.7.4.6), encoded by WGLp570. KEGG R00722.
- 2 H(+) + 2 ADP <-> P(1),P(4)-bis(5'-adenosyl) tetraphosphate(4-) + H2O in the intracellular. P1,P4-bis(5'-adenosyl)-tetraphosphate nucleotidebisphosphohydrolase (EC 3.6.1.41), encoded by WGLp021. KEGG R00125.
- dIDP + ATP <-> dITP + ADP in the intracellular. ATP:dIDP phosphotransferase (EC 2.7.4.6), encoded by WGLp570. KEGG R03530.
- H(+) + AMP + ADP <-> adenosine + ATP in the intracellular. ATP:adenosine 5'-phosphotransferase (EC 2.7.1.20, 2.7.1.74), encoded by WGLp307. KEGG R00185.
- adenosine + phosphate <-> AMP + H2O in the intracellular. Adenosine 5'-monophosphate phosphohydrolase (EC 3.1.3.1, 3.1.3.2, 3.1.3.31, 3.1.3.5, 3.1.3.6, 3.6.1.11, 3.6.1.5, 3.6.1.9), encoded by WGLp307. KEGG R00183.